Path2Models BMID000000142481: Biosynthesis of type II polyketide products
Organism: Listeria monocytogenes N53-1
1 reaction and 1 gene.
The model assigns no subsystems; reactions are grouped by the KEGG pathway of their KEGG reaction, so a group may be only a fragment of its pathway. Arrows are two-way because the pipeline did not curate directions.

reaction | equation | compartment | EC | gene rule | PMID
FMNH2:NAD+ oxidoreductase | 2 H(+) + NADH(2-) + flavin mononucleotide <-> FMNH2 + NAD(+) | intracellular | 1.5.1.-, 1.5.1.29, 1.5.1.39, 1.5.1.41, 1.5.1.42 | BN419_2786 | -